Cardiolipin Biosynthesis CL(18:1(9Z)/22:6(4Z,7Z,10Z,13Z,16Z,19Z)/20:2(11Z,14Z)/22:6(4Z,7Z,10Z,13Z,16Z,19Z)) (SMP0216345)

Organism: Homo sapiens
Category: Metabolite Pathway / Metabolic

Description
Cardiolipin (CL) is an important component of the inner mitochondrial membrane where it constitutes about 20% of the total lipid composition. It is essential for the optimal function of numerous enzymes that are involved in mitochondrial energy metabolism (Wikipedia). Cardiolipin biosynthesis occurs mainly in the mitochondria, but there also exists an alternative synthesis route for CDP-diacylglycerol that takes place in the endoplasmic reticulum. This second route may supplement this pathway. All membrane-localized enzymes are coloured dark green in the image. First, dihydroxyacetone phosphate (or glycerone phosphate) from glycolysis is used by the cytosolic enzyme glycerol-3-phosphate dehydrogenase [NAD(+)] to synthesize sn-glycerol 3-phosphate. Second, the mitochondrial outer membrane enzyme glycerol-3-phosphate acyltransferase esterifies an acyl-group to the sn-1 position of sn-glycerol 3-phosphate to form 1-acyl-sn-glycerol 3-phosphate (lysophosphatidic acid or LPA). Third, the enzyme 1-acyl-sn-glycerol-3-phosphate acyltransferase converts LPA into phosphatidic acid (PA or 1,2-diacyl-sn-glycerol 3-phosphate) by esterifying an acyl-group to the sn-2 position of the glycerol backbone. PA is then transferred to the inner mitochondrial membrane to continue cardiolipin synthesis. Fourth, magnesium-dependent phosphatidate cytidylyltransferase catalyzes the conversion of PA into CDP-diacylglycerol. Fifth, CDP-diacylglycerol--glycerol-3-phosphate 3-phosphatidyltransferase synthesizes phosphatidylglycerophosphate (PGP). Sixth, phosphatidylglycerophosphatase and protein-tyrosine phosphatase dephosphorylates PGP to form phosphatidylglycerol (PG). Last, cardiolipin synthase catalyzes the synthesis of cardiolipin by transferring a phosphatidyl group from a second CDP-diacylglycerol to PG. It requires a divalent metal cation cofactor.

Reactions among these elements
1. Dihydroxyacetone phosphate + NADH => Glycerol 3-phosphate + NAD; catalysed by Glycerol-3-phosphate dehydrogenase [NAD(+)], cytoplasmic (GPD1)
2. Oleoyl-CoA + Glycerol 3-phosphate => Coenzyme A + LysoPA(18:1(9Z)/0:0); catalysed by Glycerol-3-phosphate acyltransferase (GPAM), glycerol-3-phosphate acyltransferase
3. LysoPA(18:1(9Z)/0:0) + Docosahexaenoyl-CoA => PA(18:1(9Z)/22:6(4Z,7Z,10Z,13Z,16Z,19Z)) + Coenzyme A; catalysed by 1-Acyl-sn-glycerol-3-phosphate acyltransferase epsilon (AGPAT5)
4. Cytidine triphosphate + PA(18:1(9Z)/22:6(4Z,7Z,10Z,13Z,16Z,19Z)) => Pyrophosphate + CDP-DG(18:1(9Z)/22:6(4Z,7Z,10Z,13Z,16Z,19Z)); catalysed by Phosphatidate cytidylyltransferase 2 (CDS2)
5. CDP-DG(18:1(9Z)/22:6(4Z,7Z,10Z,13Z,16Z,19Z)) + Glycerol 3-phosphate => PGP(18:1(9Z)/22:6(4Z,7Z,10Z,13Z,16Z,19Z)) + Cytidine monophosphate; catalysed by CDP-diacylglycerol--glycerol-3-phosphate 3-phosphatidyltransferase, mitochondrial (PGS1)

Proteins
Glycerol-3-phosphate dehydrogenase [NAD(+)], cytoplasmic (GPD1, P21695); 1-Acyl-sn-glycerol-3-phosphate acyltransferase epsilon (AGPAT5, Q9NUQ2); Phosphatidate cytidylyltransferase 2 (CDS2, O95674); CDP-diacylglycerol--glycerol-3-phosphate 3-phosphatidyltransferase, mitochondrial (PGS1, Q32NB8); Phosphatidylglycerophosphatase and protein-tyrosine phosphatase 1 (PTPMT1, Q8WUK0); Cardiolipin synthase (CRLS1, Q9UJA2); Glycerol-3-phosphate acyltransferase

Genes in the diagram
GPAM

Metabolites
CDP-DG(18:1(9Z)/22:6(4Z,7Z,10Z,13Z,16Z,19Z)); Coenzyme A; Cytidine monophosphate; Cytidine triphosphate; Dihydroxyacetone phosphate; Docosahexaenoyl-CoA; Glycerol 3-phosphate; Hydrogen Ion; LysoPA(18:1(9Z)/0:0); NAD; NADH; Oleoyl-CoA; PA(18:1(9Z)/22:6(4Z,7Z,10Z,13Z,16Z,19Z)); PG(16:0/16:0); PGP(18:1(9Z)/22:6(4Z,7Z,10Z,13Z,16Z,19Z)); Phosphate; Pyrophosphate; Water

References
PMID 16678169, PMID 21173190, PMID 22409430, PMID 18238778, PMID 24549054, PMID 7772607, PMID 14702039, PMID 17974005